BO (cumbof/muODE): 2-methylcitrate cycle II
Organism: an organism or community that the file does not name
4 reactions and 2 genes.

reaction | equation | compartment | EC | gene rule | PMID
Propanoate:CoA ligase (AMP-forming) | ATP + CoA + Propionate => H+ + AMP + PPi + Propionyl-CoA | cytosol | 6.2.1.17 | CP012938_1_3805 | -
ATP:propanoate adenylyltransferase | ATP + Propionate => PPi + Propionyladenylate | cytosol | 6.2.1.17 | CP012938_1_3805 | -
Propionyladenylate:CoA propionyltransferase | CoA + Propionyladenylate => H+ + AMP + Propionyl-CoA | cytosol | 6.2.1.17 | CP012938_1_3805 | -
(2S,3R)-3-Hydroxybutane-1,2,3-tricarboxylate hydro-lyase | Methylisocitrate <=> H2O + cis-2-Methylaconitate | cytosol | 4.2.1.99 | CP012938_1_2080 | -